beta-Alanine metabolism - Actinoplanes sp. OR16
KEGG pathway acte00410
Organism: Actinoplanes sp. OR16 (Prokaryotes > Bacteria > Actinomycetota > Actinoplanes)
Genes are placed on KEGG's reference pathway by orthology. The organism may not use every step.
Only part of this genome's gene assignments is listed here.
Class: Metabolism > Metabolism of other amino acids

[Reactions]
* Propanoyl-CoA <=> Propenoyl-CoA. Propanoyl-CoA + Oxygen <=> Propenoyl-CoA + Hydrogen peroxide (R12356, EC 1.3.3.6). Catalysed by acyl-CoA oxidase: ACTI_82100.
* Propenoyl-CoA <=> 3-Hydroxypropionyl-CoA. 3-Hydroxypropionyl-CoA <=> Propenoyl-CoA + H2O (R03045, EC 4.2.1.17). Catalysed by enoyl-CoA hydratase: ACTI_11630; 3-hydroxyacyl-CoA dehydrogenase / enoyl-CoA hydratase / 3-hydroxybutyryl-CoA epimerase: ACTI_00670.
* 3-Oxopropanoate => Acetyl-CoA. 3-Oxopropanoate + CoA + NAD+ <=> Acetyl-CoA + CO2 + NADH + H+ (R00705, EC 1.2.1.18, 1.2.1.27). Catalysed by malonate-semialdehyde dehydrogenase (acetylating) / methylmalonate-semialdehyde dehydrogenase: mmsA_1 (ACTI_56170), mmsA_2 (ACTI_72040).
* 3-Oxopropanoate => Acetyl-CoA. 3-Oxopropanoate + CoA + NADP+ <=> Acetyl-CoA + CO2 + NADPH + H+ (R00706, EC 1.2.1.18). Catalysed by malonate-semialdehyde dehydrogenase (acetylating) / methylmalonate-semialdehyde dehydrogenase: mmsA_1, mmsA_2.
* beta-Alanine <=> 3-Oxopropanoate. beta-Alanine + 2-Oxoglutarate <=> 3-Oxopropanoate + L-Glutamate (R00908, EC 2.6.1.19, 2.6.1.55). Catalysed by 4-aminobutyrate aminotransferase: ACTI_80220; 4-aminobutyrate aminotransferase / (S)-3-amino-2-methylpropionate transaminase / 5-aminovalerate transaminase: gabT_1 (ACTI_44150), gabT_2 (ACTI_56300); taurine---2-oxoglutarate transaminase: ACTI_56180.
* beta-Alanine => Pantothenate. ATP + (R)-Pantoate + beta-Alanine <=> AMP + Diphosphate + Pantothenate (R02473, EC 6.3.2.1). Catalysed by pantoate--beta-alanine ligase: panC (ACTI_17860).
* L-Aspartate => beta-Alanine. L-Aspartate <=> beta-Alanine + CO2 (R00489, EC 4.1.1.11, 4.1.1.15). Catalysed by aspartate 1-decarboxylase: panD (ACTI_17850); glutamate decarboxylase: gadB (ACTI_70410).
* 5,6-Dihydrouracil <=> 3-Ureidopropionate. 5,6-Dihydrouracil + H2O <=> 3-Ureidopropionate (R02269, EC 3.5.2.2). Catalysed by dihydropyrimidinase: hydA (ACTI_80250).
* 3-Ureidopropionate <=> beta-Alanine. 3-Ureidopropionate + H2O <=> beta-Alanine + CO2 + Ammonia (R00905, EC 3.5.1.6). Catalysed by beta-ureidopropionase: ACTI_80240; beta-ureidopropionase / N-carbamoyl-L-amino-acid hydrolase: ACTI_30170.
* 3-Aminopropanal => beta-Alanine. 3-Aminopropanal + NAD+ + H2O <=> beta-Alanine + NADH + H+ (R00904, EC 1.2.1.3). Catalysed by aldehyde dehydrogenase (NAD+): ACTI_14680, ACTI_41620.
* 4-Aminobutyraldehyde => 4-Aminobutanoate. 4-Aminobutyraldehyde + NAD+ + H2O <=> 4-Aminobutanoate + NADH + H+ (R02549, EC 1.2.1.3). Catalysed by aldehyde dehydrogenase (NAD+): ACTI_14680, ACTI_41620.
* 1,3-Diaminopropane => 3-Aminopropanal. 1,3-Diaminopropane + Oxygen + H2O <=> 3-Aminopropanal + Ammonia + Hydrogen peroxide (R03139, EC 1.4.3.21). Catalysed by primary-amine oxidase: ACTI_66680.
